One subsystem of E. coli iJR904 (bioasp/meneco-pp), a genome-scale metabolic model of an organism or community that the file does not name: 9 reactions.
The model file names no subsystems; reactions are grouped by the subsystem or pathway that their identifiers have in BiGG, VMH, KEGG or MetaCyc, so a group may be only a fragment of its pathway.

- Glycolaldehyde + H2O + NAD+ → 2 H+ + Glycolate C2H3O3 + NADH in the cytosol. Glycolaldehyde dehydrogenase (EC 1.2.1.21), no gene assigned.
- 5-Formyltetrahydrofolate + H+ → 5,10-Methenyltetrahydrofolate + H2O in the cytosol. Aminomethyltransferase (EC 2.1.2.10), no gene assigned.
- H2O + 5,10-Methenyltetrahydrofolate ⇌ 10-Formyltetrahydrofolate + H+ in the cytosol. Methenyltetrahydrofolate cyclohydrolase (EC 1.5.1.15, 3.5.4.9), no gene assigned.
- 10-Formyltetrahydrofolate + H2O → H+ + 5,6,7,8-Tetrahydrofolate + Formate in the cytosol. Formyltetrahydrofolate deformylase (EC 3.5.1.10), no gene assigned.
- ATP C10H12N5O13P3 + Formate + 5,6,7,8-Tetrahydrofolate → ADP C10H12N5O10P2 + 10-Formyltetrahydrofolate + Phosphate in the cytosol. Formate-tetrahydrofolate ligase (EC 6.3.4.3), no gene assigned.
- Glycine + NAD+ + 5,6,7,8-Tetrahydrofolate → CO2 + 5,10-Methylenetetrahydrofolate + Ammonium + NADH in the cytosol. Glycine Cleavage System (EC 1.4.4.2, 1.8.1.4, 2.1.2.10), no gene assigned.
- 5,10-Methylenetetrahydrofolate + NADP+ ⇌ 5,10-Methenyltetrahydrofolate + NADPH in the cytosol. Methylenetetrahydrofolate dehydrogenase (NADP) (EC 1.5.1.5), no gene assigned.
- H2O + 5,10-Methenyltetrahydrofolate → H+ + 5-Formyltetrahydrofolate in the cytosol. Tetrahydrofolate aminomethyltransferase (EC 2.1.2.10), no gene assigned.
- 2 H+ + 5,10-Methylenetetrahydrofolate + NADH → NAD+ + 5-Methyltetrahydrofolate in the cytosol. 5,10-methylenetetrahydrofolate reductase (NADH) (EC 1.5.1.20), no gene assigned.

Subsystem: Folate Metabolism